Pathway: Pentose phosphate pathway - Enterobacter cloacae GGT036
KEGG pathway eclg00030
Organism: Enterobacter cloacae GGT036 (Prokaryotes > Bacteria > Enterobacteria > Enterobacter)
Genes are placed on KEGG's reference pathway by orthology. The organism may not use every step.
Class: Metabolism > Carbohydrate metabolism

The pentose phosphate pathway is a process of glucose turnover that produces NADPH as reducing equivalents and pentoses as essential parts of nucleotides. There are two different phases in the pathway. One is irreversible oxidative phase in which glucose-6P is converted to ribulose-5P by oxidative decarboxylation, and NADPH is generated. The other is reversible non-oxidative phase in which phosphorylated sugars are interconverted to generate xylulose-5P, ribulose-5P, and ribose-5P. Phosphoribosyl pyrophosphate (PRPP) formed from ribose-5P is an activated compound used in the biosynthesis of histidine and purine/pyrimidine nucleotides. This pathway map also shows the Entner-Doudoroff pathway where 6-P-gluconate is dehydrated and then cleaved into pyruvate and glyceraldehyde-3P.

## Pentose phosphate pathway (Pentose phosphate cycle) (module M00004, complete in this genome)
Step 1: beta-D-Glucose 6-phosphate => D-Glucono-1,5-lactone 6-phosphate. beta-D-Glucose 6-phosphate + NADP+ <=> D-Glucono-1,5-lactone 6-phosphate + NADPH + H+ (R02736, EC 1.1.1.363, 1.1.1.49). Catalysed by glucose-6-phosphate 1-dehydrogenase: EC036_26900. Alternatively: beta-D-Glucose 6-phosphate + NAD+ <=> D-Glucono-1,5-lactone 6-phosphate + NADH + H+ (R10907, EC 1.1.1.363). Catalysed by glucose-6-phosphate 1-dehydrogenase: EC036_26900.
Step 2: D-Glucono-1,5-lactone 6-phosphate => 6-Phospho-D-gluconate. D-Glucono-1,5-lactone 6-phosphate + H2O <=> 6-Phospho-D-gluconate (R02035, EC 3.1.1.31). Catalysed by 6-phosphogluconolactonase: EC036_04780, EC036_12900.
Step 3: 6-Phospho-D-gluconate => D-Ribulose 5-phosphate. 6-Phospho-D-gluconate + NADP+ <=> D-Ribulose 5-phosphate + CO2 + NADPH + H+ (R01528, EC 1.1.1.44). Catalysed by 6-phosphogluconate dehydrogenase: EC036_29190. Alternatively: 6-Phospho-D-gluconate + NAD+ <=> D-Ribulose 5-phosphate + CO2 + NADH + H+ (R10221, EC 1.1.1.343). Catalysed by 6-phosphogluconate dehydrogenase: EC036_29190.
Step 4: D-Ribulose 5-phosphate <=> D-Xylulose 5-phosphate (R01529, EC 5.1.3.1). Catalysed by ribulose-phosphate 3-epimerase: EC036_41180.
Step 5: From the product of step 3: D-Ribulose 5-phosphate <=> D-Ribose 5-phosphate. D-Ribose 5-phosphate <=> D-Ribulose 5-phosphate (R01056, EC 5.3.1.6). Catalysed by ribose 5-phosphate isomerase A: EC036_36380.
Step 6: D-Ribose 5-phosphate + D-Xylulose 5-phosphate <=> Sedoheptulose 7-phosphate + D-Glyceraldehyde 3-phosphate. Sedoheptulose 7-phosphate + D-Glyceraldehyde 3-phosphate <=> D-Ribose 5-phosphate + D-Xylulose 5-phosphate (R01641, EC 2.2.1.1). Catalysed by transketolase: EC036_31290, EC036_31300, EC036_32200, EC036_34160, EC036_34170, EC036_36460.
Step 7: Sedoheptulose 7-phosphate + D-Glyceraldehyde 3-phosphate <=> D-Erythrose 4-phosphate + D-Fructose 6-phosphate (R08575, EC 2.2.1.2). Catalysed by transaldolase: EC036_06530, EC036_32190.
Step 8: D-Erythrose 4-phosphate + D-Xylulose 5-phosphate <=> D-Fructose 6-phosphate + D-Glyceraldehyde 3-phosphate. D-Fructose 6-phosphate + D-Glyceraldehyde 3-phosphate <=> D-Erythrose 4-phosphate + D-Xylulose 5-phosphate (R01067, EC 2.2.1.1). Catalysed by transketolase: EC036_31290, EC036_31300, EC036_32200, EC036_34160, EC036_34170, EC036_36460.
Step 9: D-Fructose 6-phosphate <=> alpha-D-Glucose 6-phosphate. alpha-D-Glucose 6-phosphate <=> D-Fructose 6-phosphate (R13199, EC 5.3.1.9). Catalysed by glucose-6-phosphate isomerase: EC036_02660.
Step 10: alpha-D-Glucose 6-phosphate <=> beta-D-Glucose 6-phosphate (R02739, EC 5.3.1.9). Catalysed by glucose-6-phosphate isomerase: EC036_02660.

## Entner-Doudoroff pathway, glucose-6P => glyceraldehyde-3P + pyruvate (module M00008, complete in this genome)
Step 1: beta-D-Glucose 6-phosphate => D-Glucono-1,5-lactone 6-phosphate. Reaction R02736 (EC036_26900), as in step 1 of module M00004.
Step 2: D-Glucono-1,5-lactone 6-phosphate => 6-Phospho-D-gluconate. Reaction R02035 (EC036_04780, EC036_12900), as in step 2 of module M00004.
Step 3: 6-Phospho-D-gluconate => 2-Dehydro-3-deoxy-6-phospho-D-gluconate. 6-Phospho-D-gluconate <=> 2-Dehydro-3-deoxy-6-phospho-D-gluconate + H2O (R02036, EC 4.2.1.12). Catalysed by phosphogluconate dehydratase: EC036_26890.
Step 4: 2-Dehydro-3-deoxy-6-phospho-D-gluconate <=> D-Glyceraldehyde 3-phosphate + Pyruvate (R05605, EC 4.1.2.14). Catalysed by 2-dehydro-3-deoxyphosphogluconate aldolase / (4S)-4-hydroxy-2-oxoglutarate aldolase: EC036_26880.

## Formaldehyde assimilation, ribulose monophosphate pathway (module M00345, partly present)
Step 1: D-Ribulose 5-phosphate + Formaldehyde <=> D-arabino-Hex-3-ulose 6-phosphate. Reaction R05338. No gene is listed for this step.
Step 2: D-arabino-Hex-3-ulose 6-phosphate <=> D-Fructose 6-phosphate. Reaction R05339. No gene is listed for this step.
Step 3: D-Fructose 6-phosphate => D-Fructose 1,6-bisphosphate. ATP + D-Fructose 6-phosphate <=> ADP + D-Fructose 1,6-bisphosphate (R00756, EC 2.7.1.11). Catalysed by 6-phosphofructokinase 1: EC036_43640; 6-phosphofructokinase 2: EC036_17650.
Step 4: D-Fructose 1,6-bisphosphate <=> D-Glyceraldehyde 3-phosphate. D-Fructose 1,6-bisphosphate <=> Glycerone phosphate + D-Glyceraldehyde 3-phosphate (R01068, EC 4.1.2.13). Catalysed by fructose-bisphosphate aldolase, class II: EC036_03280, EC036_36430; fructose-bisphosphate aldolase, class I: EC036_29740.

## Further reactions
  D-Ribose 5-phosphate <=> 5-Phospho-alpha-D-ribose 1-diphosphate. ATP + D-Ribose 5-phosphate <=> AMP + 5-Phospho-alpha-D-ribose 1-diphosphate (R01049, EC 2.7.6.1). Catalysed by ribose-phosphate pyrophosphokinase: EC036_25810.
  2-Dehydro-3-deoxy-D-gluconate => 2-Dehydro-3-deoxy-6-phospho-D-gluconate. ATP + 2-Dehydro-3-deoxy-D-gluconate <=> ADP + 2-Dehydro-3-deoxy-6-phospho-D-gluconate (R01541, EC 2.7.1.45). Catalysed by 2-dehydro-3-deoxygluconokinase: EC036_02090, EC036_42380.
  D-Fructose 1,6-bisphosphate => D-Fructose 6-phosphate. D-Fructose 1,6-bisphosphate + H2O <=> D-Fructose 6-phosphate + Orthophosphate (R00762, EC 3.1.3.11). Catalysed by fructose-1,6-bisphosphatase II: EC036_43560; fructose-1,6-bisphosphatase I: EC036_04650.
  alpha-D-Glucose 6-phosphate <=> beta-D-Fructose 6-phosphate (R02740, EC 5.3.1.9). Catalysed by glucose-6-phosphate isomerase: EC036_02660.
  D-Gluconic acid => 6-Phospho-D-gluconate. ATP + D-Gluconic acid <=> ADP + 6-Phospho-D-gluconate (R01737, EC 2.7.1.12). Catalysed by gluconokinase: EC036_41650.
  D-Gluconic acid <=> 2-Keto-D-gluconic acid. D-Gluconic acid + NADP+ <=> 2-Keto-D-gluconic acid + NADPH + H+ (R01739, EC 1.1.1.215). Catalysed by glyoxylate/hydroxypyruvate/2-ketogluconate reductase: EC036_02070.
  D-Ribose <=> D-Ribose 5-phosphate. ATP + D-Ribose <=> ADP + D-Ribose 5-phosphate (R01051, EC 2.7.1.15). Catalysed by ribokinase: EC036_44310.
  alpha-D-Ribose 1-phosphate <=> D-Ribose 5-phosphate (R01057, EC 5.4.2.2, 5.4.2.7). Catalysed by phosphoglucomutase: EC036_12350; phosphopentomutase: EC036_06280.
  2-Deoxy-D-ribose 1-phosphate <=> 2-Deoxy-D-ribose 5-phosphate (R02749, EC 5.4.2.7). Catalysed by phosphopentomutase: EC036_06280.
  2-Deoxy-D-ribose 5-phosphate <=> D-Glyceraldehyde 3-phosphate. 2-Deoxy-D-ribose 5-phosphate <=> D-Glyceraldehyde 3-phosphate + Acetaldehyde (R01066, EC 4.1.2.4). Catalysed by deoxyribose-phosphate aldolase: EC036_06260.
  Deoxyribose <=> 2-Deoxy-D-ribose 5-phosphate. 2-Deoxy-D-ribose 5-phosphate + ADP <=> Deoxyribose + ATP (R02750, EC 2.7.1.15). Catalysed by ribokinase: EC036_44310.
  D-Glucose => D-Glucono-1,5-lactone. D-Glucose + Ubiquinone <=> D-Glucono-1,5-lactone + Ubiquinol (R06620, EC 1.1.5.2). Catalysed by quinoprotein glucose dehydrogenase: EC036_07560.
  D-Ribose 1,5-bisphosphate => 5-Phospho-alpha-D-ribose 1-diphosphate. D-Ribose 1,5-bisphosphate + ATP <=> 5-Phospho-alpha-D-ribose 1-diphosphate + ADP (R06836, EC 2.7.4.23). Catalysed by ribose 1,5-bisphosphokinase: EC036_03380.

## Modules complete in this genome
  Glucuronate degradation, glucuronate => pyruvate + glyceraldehyde-3P (M00061)
  Pentose phosphate pathway (Pentose phosphate cycle) (M00004)
  PRPP biosynthesis, ribose-5P => PRPP (M00005)
  Pentose phosphate pathway, oxidative phase, glucose-6P => ribulose-5P (M00006)
  Pentose phosphate pathway, non-oxidative phase, fructose-6P => ribose-5P (M00007)
  Entner-Doudoroff pathway, glucose-6P => glyceraldehyde-3P + pyruvate (M00008)
  Galacturonate degradation, bacteria, galacturonate => pyruvate + glyceraldehyde-3P (M00631)
